Pyruvate metabolism - Allobosea sp. F3-2
KEGG pathway bof00620
Organism: Allobosea sp. F3-2 (Prokaryotes > Bacteria > Alphaproteobacteria > Allobosea)
The steps and any description are KEGG's general ones. This genome's genes are matched to them by orthology.
Class: Metabolism > Carbohydrate metabolism

Pyruvate oxidation, pyruvate => acetyl-CoA (module M00307, complete in this genome)
Step 1: Pyruvate + Thiamin diphosphate => 2-(alpha-Hydroxyethyl)thiamine diphosphate. Pyruvate + Thiamin diphosphate <=> 2-(alpha-Hydroxyethyl)thiamine diphosphate + CO2 (R00014, EC 1.2.4.1). Catalysed by pyruvate dehydrogenase E1 component subunit alpha: pdhA (FQV39_03180); pyruvate dehydrogenase E1 component subunit beta: FQV39_03175; pyruvate dehydrogenase E1 component: FQV39_23635.
Step 2: 2-(alpha-Hydroxyethyl)thiamine diphosphate + Enzyme N6-(lipoyl)lysine <=> [Dihydrolipoyllysine-residue acetyltransferase] S-acetyldihydrolipoyllysine + Thiamin diphosphate (R03270, EC 1.2.4.1). Catalysed by pyruvate dehydrogenase E1 component subunit alpha: pdhA; pyruvate dehydrogenase E1 component subunit beta: FQV39_03175; pyruvate dehydrogenase E1 component: FQV39_23635.
Step 3: [Dihydrolipoyllysine-residue acetyltransferase] S-acetyldihydrolipoyllysine <=> Acetyl-CoA + Enzyme N6-(dihydrolipoyl)lysine. Acetyl-CoA + Enzyme N6-(dihydrolipoyl)lysine <=> CoA + [Dihydrolipoyllysine-residue acetyltransferase] S-acetyldihydrolipoyllysine (R02569, EC 2.3.1.12). Catalysed by pyruvate dehydrogenase E2 component (dihydrolipoyllysine-residue acetyltransferase): FQV39_03170.
Alternative to steps 1-3: Pyruvate => Acetyl-CoA. Pyruvate + CoA + NAD+ <=> Acetyl-CoA + CO2 + NADH + H+ (R00209, EC 1.2.1.104). Catalysed by pyruvate dehydrogenase E1 component subunit alpha: pdhA; pyruvate dehydrogenase E1 component subunit beta: FQV39_03175; pyruvate dehydrogenase E1 component: FQV39_23635; dihydrolipoyl dehydrogenase: FQV39_25475, lpdA (FQV39_03160), lpdA (FQV39_16000); pyruvate dehydrogenase E2 component (dihydrolipoyllysine-residue acetyltransferase): FQV39_03170.
Step 4: Enzyme N6-(dihydrolipoyl)lysine <=> Enzyme N6-(lipoyl)lysine. Enzyme N6-(dihydrolipoyl)lysine + NAD+ <=> Enzyme N6-(lipoyl)lysine + NADH + H+ (R07618, EC 1.8.1.4). Catalysed by dihydrolipoyl dehydrogenase: FQV39_25475, lpdA.

Phosphate acetyltransferase-acetate kinase pathway, acetyl-CoA => acetate (module M00579, complete in this genome)
Step 1: Acetyl-CoA <=> Acetyl phosphate. Acetyl-CoA + Orthophosphate <=> CoA + Acetyl phosphate (R00230, EC 2.3.1.8). Catalysed by phosphate acetyltransferase: FQV39_16845, FQV39_17125, FQV39_31925.
Step 2: Acetyl phosphate <=> Acetate. ATP + Acetate <=> ADP + Acetyl phosphate (R00315, EC 2.7.2.1). Catalysed by acetate kinase: FQV39_16840, FQV39_17130.

CAM (Crassulacean acid metabolism), dark (module M00168, complete in this genome)
Step 1: Phosphoenolpyruvate + CO2 => Oxaloacetate. Orthophosphate + Oxaloacetate <=> H2O + Phosphoenolpyruvate + CO2 (R00345, EC 4.1.1.31). Catalysed by phosphoenolpyruvate carboxylase: FQV39_00540.
Step 2: Oxaloacetate <=> (S)-Malate. (S)-Malate + NAD+ <=> Oxaloacetate + NADH + H+ (R00342, EC 1.1.1.37). Catalysed by malate dehydrogenase: mdh (FQV39_25425).

CAM (Crassulacean acid metabolism), light (module M00169, complete in this genome)
Step 1: (S)-Malate <=> Pyruvate + CO2. (S)-Malate + NADP+ <=> Pyruvate + CO2 + NADPH + H+ (R00216, EC 1.1.1.40). Catalysed by malate dehydrogenase (oxaloacetate-decarboxylating)(NADP+): FQV39_11180, FQV39_18280.
Step 2: Pyruvate <=> Phosphoenolpyruvate. ATP + Pyruvate + Orthophosphate <=> AMP + Phosphoenolpyruvate + Diphosphate (R00206, EC 2.7.9.1). Catalysed by pyruvate, orthophosphate dikinase: FQV39_11750.

Further reactions
Phosphoenolpyruvate => Pyruvate. ATP + Pyruvate <=> ADP + Phosphoenolpyruvate (R00200, EC 2.7.1.40). Catalysed by pyruvate kinase: pyk (FQV39_22085), pyk (FQV39_22570).
Acetate <=> Acetyl adenylate. ATP + Acetate <=> Diphosphate + Acetyl adenylate (R00316, EC 6.2.1.1). Catalysed by acetyl-CoA synthetase: acs (FQV39_29085), acs (FQV39_23710), FQV39_25635, FQV39_17380.
Acetyl adenylate <=> Acetyl-CoA. Acetyl adenylate + CoA <=> AMP + Acetyl-CoA (R00236, EC 6.2.1.1). Catalysed by acetyl-CoA synthetase: acs, FQV39_25635, FQV39_17380.
Acetyl-CoA => Acetoacetyl-CoA. 2 Acetyl-CoA <=> CoA + Acetoacetyl-CoA (R00238, EC 2.3.1.9). Catalysed by acetyl-CoA C-acetyltransferase: FQV39_25135, FQV39_12605, FQV39_17350, FQV39_32810.
Acetyl-CoA => (S)-Malate. (S)-Malate + CoA <=> Acetyl-CoA + H2O + Glyoxylate (R00472, EC 2.3.3.9). Catalysed by malate synthase: aceB (FQV39_26085).
Pyruvate => Oxaloacetate. ATP + Pyruvate + HCO3- <=> ADP + Orthophosphate + Oxaloacetate (R00344, EC 6.4.1.1). Catalysed by pyruvate carboxylase: pyc (FQV39_32445).
Pyruvate => Acetate. Pyruvate + Ubiquinone + H2O <=> Acetate + Ubiquinol + CO2 (R03145, EC 1.2.5.1). Catalysed by pyruvate dehydrogenase (quinone): poxB (FQV39_30230), poxB (FQV39_15030).
Acetyl-CoA => Malonyl-CoA. ATP + Acetyl-CoA + HCO3- <=> ADP + Orthophosphate + Malonyl-CoA (R00742, EC 6.4.1.2). Catalysed by acetyl-CoA carboxylase, biotin carboxylase subunit: accC (FQV39_32555), accC (FQV39_04205); acetyl-CoA carboxylase carboxyl transferase subunit alpha: FQV39_20990; acetyl-CoA carboxylase carboxyl transferase subunit beta: FQV39_18150; acetyl-CoA carboxylase biotin carboxyl carrier protein: FQV39_32550, FQV39_32560, accB (FQV39_04200).
Acetyl-CoA <=> Acetate. Acetyl-CoA + Propanoate <=> Acetate + Propanoyl-CoA (R00928, EC 2.8.3.1). Catalysed by propionate CoA-transferase: FQV39_29070, FQV39_30920, FQV39_23485.
Acetyl-CoA => alpha-Isopropylmalate. alpha-Isopropylmalate + CoA <=> Acetyl-CoA + 3-Methyl-2-oxobutanoic acid + H2O (R01213, EC 2.3.3.13). Catalysed by 2-isopropylmalate synthase: FQV39_28540, FQV39_09490.
(R)-Lactate => Pyruvate. (R)-Lactate + 2 Ferricytochrome c <=> Pyruvate + 2 Ferrocytochrome c + 2 H+ (R00197, EC 1.1.2.4). Catalysed by D-lactate dehydrogenase (cytochrome): FQV39_28285, FQV39_24475, FQV39_05475.
Oxaloacetate <=> Phosphoenolpyruvate. ATP + Oxaloacetate <=> ADP + Phosphoenolpyruvate + CO2 (R00341, EC 4.1.1.49). Catalysed by phosphoenolpyruvate carboxykinase (ATP): FQV39_15885.
Phosphoenolpyruvate => Pyruvate. Nucleoside triphosphate + Pyruvate <=> NDP + Phosphoenolpyruvate (R02320, EC 2.7.1.40). Catalysed by pyruvate kinase: pyk.
(S)-Malate <=> Fumarate. (S)-Malate <=> Fumarate + H2O (R01082, EC 4.2.1.2). Catalysed by fumarate hydratase, class I: FQV39_13995; fumarate hydratase subunit alpha: FQV39_15660; fumarate hydratase subunit beta: FQV39_15665; fumarate hydratase, class II: fumC (FQV39_28305).
(S)-Lactate => Pyruvate. (S)-Lactate + 2 Ferricytochrome c <=> Pyruvate + 2 Ferrocytochrome c + 2 H+ (R00196, EC 1.1.2.3). Catalysed by L-lactate dehydrogenase (cytochrome): FQV39_27700.
Acetaldehyde <=> Acetate. Acetaldehyde + NAD+ + H2O <=> Acetate + NADH + H+ (R00710, EC 1.2.1.3). Catalysed by aldehyde dehydrogenase (NAD+): FQV39_31250, FQV39_23310, FQV39_15105, FQV39_08840, FQV39_15975, FQV39_05435, FQV39_31145.
Ethanol <=> Acetaldehyde. Ethanol + NAD+ <=> Acetaldehyde + NADH + H+ (R00754, EC 1.1.1.1). Catalysed by S-(hydroxymethyl)glutathione dehydrogenase / alcohol dehydrogenase: FQV39_26050; alcohol dehydrogenase, propanol-preferring: FQV39_04835.
(R)-S-Lactoylglutathione => (R)-Lactate. (R)-S-Lactoylglutathione + H2O <=> Glutathione + (R)-Lactate (R01736, EC 3.1.2.6). Catalysed by hydroxyacylglutathione hydrolase: FQV39_13990, gloB (FQV39_21000).
(R)-Lactaldehyde <=> Methylglyoxal. (R)-Lactaldehyde + NAD+ <=> Methylglyoxal + NADH + H+ (R02527, EC 1.1.1.79). Catalysed by glyoxylate/hydroxypyruvate reductase: FQV39_23320, FQV39_19060.
(R)-S-Lactoylglutathione <=> Methylglyoxal. (R)-S-Lactoylglutathione <=> Glutathione + Methylglyoxal (R02530, EC 4.4.1.5). Catalysed by lactoylglutathione lyase: FQV39_10860.

Modules complete in this genome
Phosphate acetyltransferase-acetate kinase pathway, acetyl-CoA => acetate (M00579)
CAM (Crassulacean acid metabolism), dark (M00168)
Pyruvate oxidation, pyruvate => acetyl-CoA (M00307)
CAM (Crassulacean acid metabolism), light (M00169)
